One subsystem of AGORA2 Bacillus cereus Q1, a genome-scale metabolic model of Bacillus cereus Q1, version 2.01: 3 reactions and 4 genes.

1. CMP-N-acetylneuraminate:alpha-N-acetylneuraminyl-2,3-beta-D-galactoside alpha-2,8-N-acetylneuraminyltransferase
   CMP-N-acetyl-beta-neuraminate(2-) + alpha-N-acetylneuraminosyl-(2->3)-beta-D-galactosyl-(1->4)-beta-D-glucosylceramide(1-) ⇌ CMP + GD3 + H+  (cytosol)
   Genes: BCQ_RS25085 or BCQ_RS20090

2. CMP-N-acetylneuraminate:alpha-N-acetylneuraminyl-2,3-beta-D-galactoside alpha-2,8-N-acetylneuraminyltransferase
   alpha-N-Acetylneuraminyl-2,3-beta-D-galactosyl-R + CMP-N-acetyl-beta-neuraminate(2-) ⇌ alpha-N-Acetylneuraminyl-2,8-alpha-N-acetylneuraminyl-2,3-beta-D- galactosyl-R + CMP + H+  (cytosol)
   Genes: BCQ_RS25085 or BCQ_RS20090

3. D-Galactosyl-N-acetyl-D-galactosaminyl-(N-acetylneuraminyl)-D- galactosyl-D-glucosylceramide galactohydrolase
   ganglioside GM1 + H2O ⇌ N-Acetyl-D-galactosaminyl-1,4-beta-N-acetylneuraminyl-2,3-alpha-D- galactosyl-1,4-beta-D-glucosylceramide + D-Galactose  (cytosol)
   Genes: BCQ_RS01590 or BCQ_RS01675

Genes: BCQ_RS25085, BCQ_RS20090, BCQ_RS01590, BCQ_RS01675

Subsystem: N-glycan degradation